One subsystem of NT5004 (franciscozorrilla/melanie_screen_GEMs), a genome-scale metabolic model of an organism or community that the file does not name: 4 reactions and 4 genes.
The model file names no subsystems; reactions are grouped by the subsystem or pathway that their identifiers have in BiGG, VMH, KEGG or MetaCyc, so a group may be only a fragment of its pathway.

1. DCMP deaminase, EC 3.5.4.12
   DCMP + H+ + H2O <-> DUMP + Ammonium  (cytosol)
   Genes: NZ_CP040530_1_2165

2. ITP:cytidine 5'-phosphotransferase, EC 2.7.1.48
   Cytidine + ITP -> CMP + H+ + IDP  (cytosol)
   Genes: NZ_CP040530_1_2895

3. Nucleoside-triphosphatase (UTP), EC 3.6.1.5
   H2O + UTP -> H+ + Phosphate + UDP  (cytosol)
   Genes: NZ_CP040530_1_1003

4. Uridine kinase (ITP:Uridine), EC 2.7.1.48
   ITP + Uridine -> H+ + IDP + UMP  (cytosol)
   Genes: NZ_CP040530_1_2895 or NZ_CP040530_1_383

Genes: NZ_CP040530_1_2165, NZ_CP040530_1_2895, NZ_CP040530_1_1003, NZ_CP040530_1_383

Subsystem: Pyrimidine metabolism